Alternate Carbon Metabolism in Escherichia coli Nissle 1917 (part 2 of 2)
Subsystem of Escherichia_coli_Nissle_1917_SEED_model (chan-csu/modelEcnLggExoMetabolomes), a genome-scale metabolic model of Escherichia coli Nissle 1917. It holds 190 reactions and 204 genes.
The model file names no subsystems; reactions are grouped by the subsystem or pathway that their identifiers have in BiGG, VMH, KEGG or MetaCyc, so a group may be only a fragment of its pathway.

- ATP + L-Ribulose -> H+ + ADP + L-Ribulose 5-phosphate in the cytosol. L-ribulokinase (L-ribulose) (EC 2.7.1.16), encoded by ECOLIN_RS00335. PROTEIN_ASSOCIATION:ECOLIN_RS00335
- H2O + Melibiose -> D-Glucose + D-Galactose in the cytosol. A-galactosidase (melibiose) (EC 3.2.1.20, 3.2.1.22), encoded by ECOLIN_RS23840. PROTEIN_ASSOCIATION:ECOLIN_RS23840
- L-Fucose <-> L-fuculose in the cytosol. L-fucose isomerase (EC 5.3.1.3), encoded by ECOLIN_RS15620. PROTEIN_ASSOCIATION:ECOLIN_RS15620
- ATP + L-fuculose -> H+ + ADP + L-Fuculose 1-phosphate in the cytosol. L-fuculokinase (EC 2.7.1.51), encoded by ECOLIN_RS15625. PROTEIN_ASSOCIATION:ECOLIN_RS15625
- H2O + L-ascorbate-6-phosphate -> H+ + 3-keto-L-gulonate-6-phosphate in the cytosol. L-ascorbate 6-phosphate lactonase (EC 3.1.1.-), encoded by ECOLIN_RS24330. PROTEIN_ASSOCIATION:ECOLIN_RS24330
- NAD+ + (-)-Ureidoglycolate -> H+ + NADH + Oxalureate in the cytosol. Ureidoglycolate dehydrogenase (EC 1.1.1.154, 1.1.1.350), encoded by ECOLIN_RS03000 or ECOLIN_RS17375. GPR from KBase (rxn02102): ECOLIN_RS17375
- H2O + N-acetylmuramate 6-phosphate -> N-Acetyl-D-glucosamine 6-phosphate + D-Lactate in the cytosol. N-acetylmuramate 6-phosphate hydrolase (EC 4.2.1.126), encoded by ECOLIN_RS13930. PROTEIN_ASSOCIATION:ECOLIN_RS13930
- H2O + N-Acetyl-D-glucosamine 6-phosphate -> Acetate + D-Glucosamine 6-phosphate in the cytosol. N-acetylglucosamine-6-phosphate deacetylase (EC 3.5.1.25), encoded by ECOLIN_RS03615 or ECOLIN_RS18050. GPR from KBase (rxn01484): ECOLIN_RS18050
- H2O + D-Glucosamine 6-phosphate -> D-Fructose 6-phosphate + Ammonium in the cytosol. Glucosamine-6-phosphate deaminase (EC 3.5.99.6), encoded by ECOLIN_RS03620 or ECOLIN_RS21400. GPR from KBase (rxn00552): ECOLIN_RS21400
- H2O + Cytidine -> D-Ribose + Cytosine in the cytosol. Cytidine hydrolase (EC 3.2.2.3, 3.2.2.8), encoded by ECOLIN_RS03505 or ECOLIN_RS12650 or ECOLIN_RS00150. PROTEIN_ASSOCIATION:(ECOLIN_RS03505 or ECOLIN_RS12650 or ECOLIN_RS00150)
- O2 + 2-Oxoglutarate + Taurine -> H+ + CO2 + Succinate + Sulfite + Aminoacetaldehyde in the cytosol. Taurine dioxygenase (EC 1.14.11.17), encoded by ECOLIN_RS02270. PROTEIN_ASSOCIATION:ECOLIN_RS02270
- 2-Deoxy-D-ribose 1-phosphate <-> 2-Deoxy-D-ribose 5-phosphate in the cytosol. Phosphopentomutase 2 (deoxyribose) (EC 5.4.2.7), encoded by ECOLIN_RS25160 or ECOLIN_RS19315. GPR from KBase (rxn01986): ECOLIN_RS19315
- 2-Deoxy-D-ribose 5-phosphate -> Acetaldehyde + Glyceraldehyde 3-phosphate in the cytosol. Deoxyribose-phosphate aldolase (EC 4.1.2.4), encoded by ECOLIN_RS25150. PROTEIN_ASSOCIATION:ECOLIN_RS25150
- H2O + NADP+ + Acetaldehyde -> 2 H+ + NADPH + Acetate in the cytosol. Aldehyde dehydrogenase (acetaldehyde, NADP) (EC 1.2.1.-, 1.2.1.4, 1.2.1.5), encoded by ECOLIN_RS02915 or ECOLIN_RS17335 or ECOLIN_RS26555 or ECOLIN_RS20495 or ECOLIN_RS17295 or ECOLIN_RS24715. PROTEIN_ASSOCIATION:(ECOLIN_RS02915 or ECOLIN_RS17335 or ECOLIN_RS26555 or ECOLIN_RS20495 or ECOLIN_RS17295 or ECOLIN_RS24715)
- D-Glucarate -> H2O + 5-Dehydro-4-deoxy-D-glucarate in the cytosol. Glucarate dehydratase (EC 4.2.1.40), encoded by ECOLIN_RS15535 or ECOLIN_RS15530. GPR from KBase (rxn01989): ECOLIN_RS15530
- 5-Dehydro-4-deoxy-D-glucarate -> Pyruvate + 2-Hydroxy-3-oxopropanoate in the cytosol. 5-dehydro-4-deoxyglucarate aldolase (EC 4.1.2.20), encoded by ECOLIN_RS17965. PROTEIN_ASSOCIATION:ECOLIN_RS17965
- NAD+ + (R)-Glycerate <-> H+ + NADH + 2-Hydroxy-3-oxopropanoate in the cytosol. Tartronate semialdehyde reductase (EC 1.1.1.-, 1.1.1.60), encoded by ECOLIN_RS02965 or ECOLIN_RS17960. PROTEIN_ASSOCIATION:(ECOLIN_RS02965 or ECOLIN_RS17960)
- Hydroxypyruvate <-> 2-Hydroxy-3-oxopropanoate in the cytosol. Hydroxypyruvate isomerase (EC 5.3.1.22), encoded by ECOLIN_RS02960. PROTEIN_ASSOCIATION:ECOLIN_RS02960
- 6 H2O + Myo-Inositol hexakisphosphate -> Myo-Inositol + 6 Phosphate in the periplasm. Phytase (periplasm), encoded by ECOLIN_RS05155. PROTEIN_ASSOCIATION:ECOLIN_RS05155
- H2O + Trehalose -> 2 D-Glucose in the periplasm. Alpha,alpha-trehalase (periplasm) (EC 3.2.1.28), encoded by ECOLIN_RS07250. PROTEIN_ASSOCIATION:ECOLIN_RS07250
- L-Lyxose -> L-Xylulose in the cytosol. Lyxose isomerase (EC 5.3.1.-), encoded by ECOLIN_RS22485. PROTEIN_ASSOCIATION:ECOLIN_RS22485
- ATP + L-Xylulose -> H+ + ADP + L-Xylulose 5-phosphate in the cytosol. L-xylulokinase (EC 2.7.1.53), encoded by ECOLIN_RS00335 or ECOLIN_RS20475. PROTEIN_ASSOCIATION:(ECOLIN_RS00335 or ECOLIN_RS20475)
- H2O + Uridine -> D-Ribose + Uracil in the cytosol. Uridine hydrolase (EC 3.2.2.3), encoded by ECOLIN_RS03505 or ECOLIN_RS12650 or ECOLIN_RS00150. PROTEIN_ASSOCIATION:(ECOLIN_RS03505 or ECOLIN_RS12650 or ECOLIN_RS00150)
- Beta D-Galactose -> D-Galactose in the periplasm. Aldose-1-epimerase (EC 5.1.3.3), encoded by ECOLIN_RS04025. PROTEIN_ASSOCIATION:ECOLIN_RS04025
- H2O + 2,3-diaminopropionate -> Pyruvate + 2 Ammonium in the cytosol. 2,3-diaminopropionate amonnia lyase (EC 4.3.1.15), encoded by ECOLIN_RS16005. PROTEIN_ASSOCIATION:ECOLIN_RS16005
- H2O + Lactose -> D-Galactose + D-Glucose in the periplasm. B-galactosidase (EC 3.2.1.108, 3.2.1.23), encoded by ECOLIN_RS12490. PROTEIN_ASSOCIATION:ECOLIN_RS12490
- H2O + UDPgalactose -> 2 H+ + Alpha-D-Galactose 1-phosphate + UMP in the periplasm. UDPgalactose pyrophosphohydrolase (EC 3.6.1.45), encoded by ECOLIN_RS02845. PROTEIN_ASSOCIATION:ECOLIN_RS02845
- H2O + UDP-N-acetyl-D-glucosamine -> 2 H+ + UMP + N-Acetyl-D-glucosamine 1-phosphate in the periplasm. UDP-N-acetyl-D-glucosamine pyrophosphohydrolase (periplasm) (EC 3.6.1.45), encoded by ECOLIN_RS02845. PROTEIN_ASSOCIATION:ECOLIN_RS02845
- H2O + N-Acetyl-D-glucosamine 1-phosphate -> Phosphate + N-Acetyl-D-glucosamine in the periplasm. N-acetyl-D-glucosamine 1-phosphatase (periplasm) (EC 3.1.3.10), encoded by unknown gene. PROTEIN_ASSOCIATION:Unknown
- H2O + UDP-N-acetyl-D-galactosamine -> 2 H+ + N-Acetyl-D-galactosamine 1-phosphate + UMP in the periplasm. UDP-N-acetyl-D-galactosamine pyrophosphohydrolase (periplasm) (EC 3.6.1.45), encoded by ECOLIN_RS02845. PROTEIN_ASSOCIATION:ECOLIN_RS02845
- H2O + N-Acetyl-D-galactosamine 1-phosphate -> Phosphate + N-Acetyl-D-galactosamine in the periplasm. N-acetyl-D-galactosamine 1-phosphatase (periplasm) (EC 3.1.3.10), encoded by unknown gene. PROTEIN_ASSOCIATION:Unknown
- H2O + UDP-D-glucuronate -> 2 H+ + D-Glucuronate 1-phosphate + UMP in the periplasm. UDP-D-glucuronate pyrophosphohydrolase (periplasm), encoded by ECOLIN_RS02845. PROTEIN_ASSOCIATION:ECOLIN_RS02845
- H2O + D-Glucuronate 1-phosphate -> Phosphate + D-Glucuronate in the periplasm. Glucuronate 1-phosphate phosphatase (periplasm), encoded by unknown gene. PROTEIN_ASSOCIATION:Unknown
- H2O + Alpha-D-Ribose 5-phosphate -> Phosphate + D-Ribose in the periplasm. Ribose 5-phosphate phosphatase, encoded by ECOLIN_RS23470 or ECOLIN_RS02330. PROTEIN_ASSOCIATION:(ECOLIN_RS23470 or ECOLIN_RS02330)
- 1,4-alpha-D-glucan -> Maltohexaose in the cytosol. Alpha-amylase, encoded by ECOLIN_RS11000. PROTEIN_ASSOCIATION:ECOLIN_RS11000
- 1,4-alpha-D-glucan -> Maltohexaose in the periplasm. Alpha-amylase (periplasm), encoded by ECOLIN_RS20420. PROTEIN_ASSOCIATION:ECOLIN_RS20420
- ATP + Alpha-D-Ribose 1-phosphate -> H+ + ADP + D-Ribose 1,5-bisphosphate in the cytosol. Ribose 1-phosphokinase, encoded by unknown gene. PROTEIN_ASSOCIATION:Unknown
- ATP + D-Ribose 1,5-bisphosphate -> ADP + 5-Phospho-alpha-D-ribose 1-diphosphate in the cytosol. Ribose-1,5-bisphosphokinase (EC 2.7.4.23), encoded by ECOLIN_RS23710. PROTEIN_ASSOCIATION:ECOLIN_RS23710
- ATP + D-Allose -> H+ + ADP + D-Allose 6-phosphate in the cytosol. Allose kinase (EC 2.7.1.55), encoded by ECOLIN_RS23660. PROTEIN_ASSOCIATION:ECOLIN_RS23660
- D-Allose 6-phosphate <-> Allulose 6-phosphate in the cytosol. Allose 6-phosphate isomerase (EC 5.3.1.6), encoded by ECOLIN_RS23690. PROTEIN_ASSOCIATION:ECOLIN_RS23690
- H+ + NADPH + D-Lactaldehyde -> NADP+ + (R)-Propane-1,2-diol in the cytosol. Propane-1,2-diol:NADP+ 1-oxidoreductase (EC 1.1.1.-), encoded by ECOLIN_RS02125. PROTEIN_ASSOCIATION:ECOLIN_RS02125
- D-Galactarate -> H2O + 5-Dehydro-4-deoxy-D-glucarate in the cytosol. Galactarate dehydratase (EC 4.2.1.42), encoded by ECOLIN_RS17975 or ECOLIN_RS26090. GPR from KBase (rxn03887): ECOLIN_RS26090
- H+ + NADH + 2,5-diketo-D-gluconate -> NAD+ + 5-Dehydro-D-gluconate in the cytosol. 2,5-diketo-D-gluconate reductase (NADH), encoded by ECOLIN_RS20330. PROTEIN_ASSOCIATION:ECOLIN_RS20330
- H2O + Glycerol 2-phosphate -> Glycerol + Phosphate in the periplasm. Glycerol 2-phosphate phosphatase (periplasmic) (EC 3.1.3.19), encoded by ECOLIN_RS23470 or ECOLIN_RS02330. PROTEIN_ASSOCIATION:(ECOLIN_RS23470 or ECOLIN_RS02330)
- CoA + 2-Oxobutanoate -> Formate + Propanoyl-CoA in the cytosol. 2-Oxobutanoate formate lyase (EC 2.3.1.-, 2.3.1.54), encoded by (ECOLIN_RS04780 and unknown genes and ECOLIN_RS04780 and ECOLIN_RS14595) or (ECOLIN_RS04780 and ECOLIN_RS17925). PROTEIN_ASSOCIATION:((ECOLIN_RS04780 and Unknown) or (Unknown and ECOLIN_RS04780 and ECOLIN_RS14595) or (ECOLIN_RS04780 and ECOLIN_RS17925))
- Formyl-CoA(4-) + Oxalate <-> Formate + Oxalyl-CoA in the cytosol. Formyl-CoA Transferase (EC 2.8.3.16), encoded by ECOLIN_RS13660. PROTEIN_ASSOCIATION:ECOLIN_RS13660
- H+ + Oxalyl-CoA -> CO2 + Formyl-CoA(4-) in the cytosol. Oxalyl-CoA decarboxylase (EC 4.1.1.8), encoded by ECOLIN_RS13655. PROTEIN_ASSOCIATION:ECOLIN_RS13655
- Phosphate + Propanoyl-CoA -> CoA + Propanoyl phosphate in the cytosol. Phosphate acetyltransferase (EC 2.3.1.222, 2.3.1.8), encoded by ECOLIN_RS13335. PROTEIN_ASSOCIATION:ECOLIN_RS13335
- ATP + Propionate (n-C3:0) <-> ADP + Propanoyl phosphate in the cytosol. Propionate kinase (EC 2.7.2.15), encoded by ECOLIN_RS17930. PROTEIN_ASSOCIATION:ECOLIN_RS17930
- H+ + NADPH + Propenoyl-CoA <-> NADP+ + Propanoyl-CoA in the cytosol. Propanoyl-CoA:NADP+ 2-oxidoreductase (EC 1.3.1.-, 1.3.1.84), encoded by ECOLIN_RS18640. PROTEIN_ASSOCIATION:ECOLIN_RS18640
- H2O + UDPglucose -> 2 H+ + UMP + D-Glucose 1-phosphate in the periplasm. UDPglucose pyrophosphohydrolase (EC 3.6.1.45, 3.6.1.8, 3.6.1.9), encoded by ECOLIN_RS02845. PROTEIN_ASSOCIATION:ECOLIN_RS02845
- H2O + NADP+ + Propanal -> 2 H+ + NADPH + Propionate (n-C3:0) in the cytosol. Aldehyde dehydrogenase (propanal, NADP), encoded by ECOLIN_RS24715 or ECOLIN_RS26555 or ECOLIN_RS20495 or ECOLIN_RS17335. PROTEIN_ASSOCIATION:(ECOLIN_RS24715 or ECOLIN_RS26555 or ECOLIN_RS20495 or ECOLIN_RS17335)
- ATP + CoA + Propionate (n-C3:0) -> ADP + Phosphate + Propanoyl-CoA in the cytosol. Acetate-CoA ligase (ADP-forming) (EC 6.2.1.13), encoded by ECOLIN_RS23550 or ECOLIN_RS02165. PROTEIN_ASSOCIATION:(ECOLIN_RS23550 or ECOLIN_RS02165)
- Acetyl-CoA + Hexanoate (n-C6:0) -> Acetate + Hexanoyl-CoA (n-C6:0CoA) in the cytosol. Acetyl-CoA:hexanoate-CoA transferase (EC 2.8.3.8), encoded by ECOLIN_RS12975 and ECOLIN_RS12970. PROTEIN_ASSOCIATION:(ECOLIN_RS12975 and ECOLIN_RS12970)
- D-Galactonate <-> H2O + 2-Dehydro-3-deoxy-D-galactonate in the cytosol. Galactonate dehydratase (EC 4.2.1.140, 4.2.1.6), encoded by ECOLIN_RS21265 or ECOLIN_RS30460. GPR from KBase (rxn02173): ECOLIN_RS30460
- ATP + 2-Dehydro-3-deoxy-D-galactonate -> H+ + ADP + 2-Dehydro-3-deoxy-D-galactonate 6-phosphate in the cytosol. 2-dehydro-3-deoxygalactonokinase (EC 2.7.1.178, 2.7.1.58), encoded by ECOLIN_RS21275. PROTEIN_ASSOCIATION:ECOLIN_RS21275
- H2O + 2 Deoxy D glucose 6 phosphate -> Phosphate + 2 Deoxy D glucose in the cytosol. 2 deoxyglucose 6 phosphatase (EC 3.1.3.68), encoded by ECOLIN_RS13310 or ECOLIN_RS21965 or ECOLIN_RS09640 or ECOLIN_RS02670. PROTEIN_ASSOCIATION:(ECOLIN_RS13310 or ECOLIN_RS21965 or ECOLIN_RS09640 or ECOLIN_RS02670)
- H2O + 6-Phospho-beta-D-glucosyl-(1,4)-D-glucose -> D-Glucose 6-phosphate + D-Glucose in the cytosol. 6-phospho-beta-glucosidase, encoded by (ECOLIN_RS09670 or ECOLIN_RS21415) or ECOLIN_RS08745. GPR from KBase (rxn00608): ECOLIN_RS08745
- D-tartrate -> H2O + Oxaloacetate in the cytosol. D(-)-tartrate dehydratase (EC 4.2.1.81), encoded by ECOLIN_RS23850. PROTEIN_ASSOCIATION:ECOLIN_RS23850
- NAD+ + L-Galactonate -> H+ + NADH + D-Tagaturonate in the cytosol. L-galactonate oxidoreductase (EC 1.1.1.), encoded by ECOLIN_RS25015. PROTEIN_ASSOCIATION:ECOLIN_RS25015
- H2O + Cyclic diguanosine monophosphate -> H+ + 5-Phosphoguanylyl(3->5)guanosine in the cytosol. 3,5-cyclic-nucleotide phosphodiesterase, encoded by ECOLIN_RS07755 or ECOLIN_RS14210 or ECOLIN_RS20160 or ECOLIN_RS02075. PROTEIN_ASSOCIATION:(ECOLIN_RS07755 or ECOLIN_RS14210 or ECOLIN_RS20160 or ECOLIN_RS02075)
- NAD+ + (3S)-3-Hydroxyadipyl-CoA <-> H+ + NADH + 3-Oxoadipyl-CoA in the cytosol. 3-hydroxyadipyl-CoA dehydrogenase (NAD+) (EC 1.1.1.157, 1.1.1.35), encoded by ECOLIN_RS11575. PROTEIN_ASSOCIATION:ECOLIN_RS11575
- Succinyl-CoA -> (S)-Methylmalonyl-CoA in the cytosol. Methylmalonyl-CoA mutase, encoded by ECOLIN_RS16230. PROTEIN_ASSOCIATION:ECOLIN_RS16230
- H+ + NADPH + 3-Hydroxypropanal <-> NADP+ + 1,3-Propanediol in the cytosol. 1,3-propanediol dehydrogenase, encoded by ECOLIN_RS17335. PROTEIN_ASSOCIATION:ECOLIN_RS17335
- H2O + Glycerol 2-phosphate -> Phosphate + Glycerol in the cytosol. Glycerol-2-phosphate phosphatase (EC 3.1.3.19), encoded by ECOLIN_RS14380. PROTEIN_ASSOCIATION:ECOLIN_RS14380
- ATP + Glycerol -> H+ + ADP + Glycerol 3-phosphate in the cytosol. Glycerol kinase (EC 2.7.1.30), encoded by ECOLIN_RS22610. PROTEIN_ASSOCIATION:ECOLIN_RS22610
- H2O + Glycerol 3-phosphate -> Phosphate + Glycerol in the cytosol. Glycerol-3-phosphatase (EC 3.1.3.21), encoded by ECOLIN_RS04375 or ECOLIN_RS03605. PROTEIN_ASSOCIATION:(ECOLIN_RS04375 or ECOLIN_RS03605)
- NAD+ + Glycerol -> H+ + NADH + Dihydroxyacetone in the cytosol. Glycerol dehydrogenase (EC 1.1.1.6), encoded by ECOLIN_RS22785. PROTEIN_ASSOCIATION:ECOLIN_RS22785
- D-Xylonate <-> H2O + 2-dehydro-3-deoxy-D-arabinonate in the cytosol. D-xylonate dehydratase, encoded by ECOLIN_RS26970. PROTEIN_ASSOCIATION:ECOLIN_RS26970
- H2O + 1-O-methyl-Beta-D-glucuronate -> D-Glucuronate + Methanol in the cytosol. 1-O-Methyl-Beta-D-glucuronidase, encoded by ECOLIN_RS09025. PROTEIN_ASSOCIATION:ECOLIN_RS09025
- 2 Reduced glutathione + 2-hydroxyethyldisulfide -> Oxidized glutathione + 2 Mercaptoethanol in the cytosol. 2-hydroxyethyldisulfide reductase, encoded by ECOLIN_RS17225 or ECOLIN_RS13360. PROTEIN_ASSOCIATION:(ECOLIN_RS17225 or ECOLIN_RS13360)
- NAD+ + Cholate c -> H+ + NADH + 3?,12?-dihydroxy-7-oxo-5?-cholan-24-oate in the cytosol. 7-?-hydroxysteroid dehydrogenase, encoded by ECOLIN_RS09035. PROTEIN_ASSOCIATION:ECOLIN_RS09035
- H2O + Phenylhydantoin -> Phenylureidoacetic acid in the cytosol. Phenylhydantoinase, encoded by ECOLIN_RS16015. PROTEIN_ASSOCIATION:ECOLIN_RS16015
- 3 H+ + NADPH + 6,7-Dihydropteridine -> NADP+ + 5,6,7,8-tetrahydropteridine in the cytosol. Dihydropteridine reductase (EC 1.5.1.34), encoded by ECOLIN_RS03160. PROTEIN_ASSOCIATION:ECOLIN_RS03160
- 3 H+ + NADH + 6,7-Dihydropteridine -> NAD+ + 5,6,7,8-tetrahydropteridine in the cytosol. Dihydropteridine reductase (NADH) (EC 1.5.1.34), encoded by ECOLIN_RS03160. PROTEIN_ASSOCIATION:ECOLIN_RS03160
- H2O + Diacetylchitobiose-6-phosphate -> Acetate + N-monoacetylchitobiose 6'-phosphate in the cytosol. Chito-oligosaccharide mono-deacetylase, encoded by ECOLIN_RS09665. PROTEIN_ASSOCIATION:ECOLIN_RS09665
- H2O + N-monoacetylchitobiose 6'-phosphate -> N-Acetyl-D-glucosamine 6-phosphate + D-Glucosamine in the cytosol. Monoacetylchitobiose-6-phosphate hydrolase, encoded by ECOLIN_RS09670. PROTEIN_ASSOCIATION:ECOLIN_RS09670
- H2O + D-Erythrose 4-phosphate -> Phosphate + D-erythrose in the cytosol. Erythrose-4-phosphate phosphatase, encoded by ECOLIN_RS21965 or ECOLIN_RS13310 or ECOLIN_RS04375 or ECOLIN_RS15000 or ECOLIN_RS09640. PROTEIN_ASSOCIATION:(ECOLIN_RS21965 or ECOLIN_RS13310 or ECOLIN_RS04375 or ECOLIN_RS15000 or ECOLIN_RS09640)
- ATP + 6-deoxy-6-sulphofructose -> H+ + ADP + 6-deoxy-6-sulphofructose 1-phosphate in the cytosol. 6-deoxy-6-sulfofructose kinase, encoded by ECOLIN_RS22340. PROTEIN_ASSOCIATION:ECOLIN_RS22340
- 6-deoxy-6-sulphofructose 1-phosphate -> Dihydroxyacetone phosphate + Sulpholactaldehyde in the cytosol. 6-deoxy-6-sulfofructose-1-phosphate aldolase, encoded by ECOLIN_RS22350. PROTEIN_ASSOCIATION:ECOLIN_RS22350
- H+ + NADH + Sulpholactaldehyde -> NAD+ + 2,3-Dihydroxypropane-1-sulfonate in the cytosol. 3-sulfolactaldehyde reductase, encoded by ECOLIN_RS22345. PROTEIN_ASSOCIATION:ECOLIN_RS22345
- H2O + 3-Phosphohydroxypyruvate -> Phosphate + Hydroxypyruvate in the cytosol. 3-phosphohydroxypyruvate phosphatase, encoded by ECOLIN_RS10085. PROTEIN_ASSOCIATION:ECOLIN_RS10085
- H+ + NADPH + Hydroxypyruvate -> NADP+ + (R)-Glycerate in the cytosol. Hydroxypyruvate reductase (NADPH) (EC 1.1.1.-, 1.1.1.79, 1.1.1.81), encoded by ECOLIN_RS06000 or ECOLIN_RS05980 or ECOLIN_RS20330. PROTEIN_ASSOCIATION:(ECOLIN_RS06000 or ECOLIN_RS05980 or ECOLIN_RS20330)
- H+ + NADH + Hydroxypyruvate -> NAD+ + (R)-Glycerate in the cytosol. Hydroxypyruvate reductase (NADH) (EC 1.1.1.26, 1.1.1.29, 1.1.1.81), encoded by ECOLIN_RS06000 or ECOLIN_RS05980 or ECOLIN_RS20330. PROTEIN_ASSOCIATION:(ECOLIN_RS06000 or ECOLIN_RS05980 or ECOLIN_RS20330)
- ATP + Methylphosphonic acid -> Adenine + ?-D-ribose-1-methylphosphonate-5-triphosphate in the cytosol. ?-D-ribose 1-methylphosphonate 5-triphosphate synthase, encoded by ECOLIN_RS23735 and ECOLIN_RS23720 and ECOLIN_RS23740 and ECOLIN_RS23745. PROTEIN_ASSOCIATION:(ECOLIN_RS23735 and ECOLIN_RS23720 and ECOLIN_RS23740 and ECOLIN_RS23745)
- H2O + ?-D-ribose-1-methylphosphonate-5-triphosphate -> H+ + Diphosphate + ?-D-ribose-1-methylphosphonate 5-phosphate in the cytosol. RPnTP hydrolase, encoded by ECOLIN_RS23715. PROTEIN_ASSOCIATION:ECOLIN_RS23715
- ?-D-ribose-1-methylphosphonate 5-phosphate -> Methane + 5-phospho-?-D-ribose 1,2-cyclic phosphate in the cytosol. Carbon-phosphorous lyase, encoded by ECOLIN_RS23730. PROTEIN_ASSOCIATION:ECOLIN_RS23730
- H2O + 5-phospho-?-D-ribose 1,2-cyclic phosphate -> H+ + D-Ribose 1,5-bisphosphate in the cytosol. 5-phospho-?-D-ribosyl 1,2-cyclic phosphate phosphodiesterase, encoded by ECOLIN_RS23700. PROTEIN_ASSOCIATION:ECOLIN_RS23700
- H2O + D-Fructose 1-phosphate -> Phosphate + D-Fructose in the cytosol. D-fructose 1-phosphate phosphatase, encoded by ECOLIN_RS04375 or ECOLIN_RS15000 or ECOLIN_RS13310 or ECOLIN_RS21290. PROTEIN_ASSOCIATION:(ECOLIN_RS04375 or ECOLIN_RS15000 or ECOLIN_RS13310 or ECOLIN_RS21290)
- L-rhamnonate <-> H2O + 2-dehydro-3-deoxy-L-rhamnonate in the cytosol. L-rhamnonate dehydratase, encoded by ECOLIN_RS13095. PROTEIN_ASSOCIATION:ECOLIN_RS13095
- ATP + D-Mannose -> H+ + ADP + D-Mannose 6-phosphate in the cytosol. Hexokinase (D-mannose:ATP) (EC 2.7.1.1, 2.7.1.7), encoded by unknown gene. PROTEIN_ASSOCIATION:Unknown
- D-Mannose 6-phosphate <-> D-Mannose 1-phosphate in the cytosol. Phosphomannomutase (EC 5.4.2.8), encoded by ECOLIN_RS12070. PROTEIN_ASSOCIATION:ECOLIN_RS12070
- H2O + D-Mannose 6-phosphate -> Phosphate + D-Mannose in the cytosol. Mannose 6-phosphate phosphatase, encoded by ECOLIN_RS21290 or ECOLIN_RS04375 or ECOLIN_RS09640 or ECOLIN_RS21965. PROTEIN_ASSOCIATION:(ECOLIN_RS21290 or ECOLIN_RS04375 or ECOLIN_RS09640 or ECOLIN_RS21965)